A KEGG organism pathway
Organism: Chlamydia trachomatis L2b/UCH-2 (Prokaryotes > Bacteria > Chlamydiota > Chlamydia)
The steps and any description are KEGG's general ones. This genome's genes are matched to them by orthology.

Genes
* L2BUCH2_00810: bifunctional D-alanyl-alanine synthetase A/UDP-N-acetylmuramate--L-alanine ligase [K01921; EC 6.3.2.4]
* L2BUCH2_00804: putative bifunctional UDP-N-acetylmuramoylalanyl-D-glutamate--2,6-diaminopimelate ligase/UDP-N-acetylmuramoyl-tripeptide:D-alanyl-D-alanine ligase [K01929; EC 6.3.2.10]
* L2BUCH2_00805: phospho-N-acetylmuramoyl-pentapeptide-transferase [K01000; EC 2.7.8.13]
* L2BUCH2_00809: undecaprenyldiphospho-muramoylpentapeptide beta-N-acetylglucosaminyltransferase [K02563; EC 2.4.1.227]

The pathway described above: Vancomycin resistance - Chlamydia trachomatis L2b/UCH-2
KEGG pathway ctru01502
Class: Human Diseases > Drug resistance: antimicrobial
